Peroxisome - Campylobacter lari CCUG 22395
KEGG pathway clq04146
Organism: Campylobacter lari CCUG 22395 (Prokaryotes > Bacteria > Campylobacterota > Campylobacter)
Derived from the reference map by orthology, which does not show that the pathway is active here.
Class: Cellular Processes > Transport and catabolism

[Genes]
- katA (UPTC4110_0279): catalase [K03781; EC 1.11.1.6]
- UPTC4110_1373: catalase-like protein [K03781; EC 1.11.1.6]
- sodC (UPTC4110_0121): superoxide dismutase (Cu/Zn) [K04565; EC 1.15.1.1]
- sodB (UPTC4110_0053): superoxide dismutase (Fe) [K04564; EC 1.15.1.1]
